Pathway: Lipopolysaccharide biosynthesis - Rickettsia prowazekii Breinl
KEGG pathway rpl00540
Organism: Rickettsia prowazekii Breinl (Prokaryotes > Bacteria > Alphaproteobacteria > Rickettsia)
Derived from the reference map by orthology, which does not show that the pathway is active here.
Class: Metabolism > Glycan biosynthesis and metabolism

[KDO2-lipid A biosynthesis, Raetz pathway, LpxL-LpxM type (module M00060, partly present)]
1) UDP-N-acetyl-alpha-D-glucosamine => UDP-3-O-(3-hydroxytetradecanoyl)-N-acetylglucosamine. (3R)-3-Hydroxytetradecanoyl-[acyl-carrier protein] + UDP-N-acetyl-alpha-D-glucosamine <=> Acyl-carrier protein + UDP-3-O-(3-hydroxytetradecanoyl)-N-acetylglucosamine (R04567, EC 2.3.1.129). Catalysed by UDP-N-acetylglucosamine acyltransferase: H375_6240.
2) UDP-3-O-(3-hydroxytetradecanoyl)-N-acetylglucosamine => UDP-3-O-(3-hydroxytetradecanoyl)-D-glucosamine. UDP-3-O-(3-hydroxytetradecanoyl)-N-acetylglucosamine + H2O <=> UDP-3-O-(3-hydroxytetradecanoyl)-D-glucosamine + Acetate (R04587, EC 3.5.1.108). Catalysed by UDP-3-O-[3-hydroxymyristoyl] N-acetylglucosamine deacetylase: H375_3630.
3) UDP-3-O-(3-hydroxytetradecanoyl)-D-glucosamine => UDP-2,3-bis(3-hydroxytetradecanoyl)glucosamine. UDP-3-O-(3-hydroxytetradecanoyl)-D-glucosamine + (3R)-3-Hydroxytetradecanoyl-[acyl-carrier protein] <=> UDP-2,3-bis(3-hydroxytetradecanoyl)glucosamine + Acyl-carrier protein (R04550, EC 2.3.1.191). Catalysed by UDP-3-O-[3-hydroxymyristoyl] glucosamine N-acyltransferase: H375_6220.
4) UDP-2,3-bis(3-hydroxytetradecanoyl)glucosamine => Lipid X. UDP-2,3-bis(3-hydroxytetradecanoyl)glucosamine + H2O <=> UMP + Lipid X (R04549, EC 3.6.1.54). Catalysed by UDP-2,3-diacylglucosamine hydrolase: H375_7940.
5) UDP-2,3-bis(3-hydroxytetradecanoyl)glucosamine + Lipid X => Lipid A disaccharide. UDP-2,3-bis(3-hydroxytetradecanoyl)glucosamine + Lipid X <=> UDP + Lipid A disaccharide (R04606, EC 2.4.1.182). Catalysed by lipid-A-disaccharide synthase: H375_2920.
6) Lipid A disaccharide => 2,3,2'3'-Tetrakis(3-hydroxytetradecanoyl)-D-glucosaminyl-1,6-beta-D-glucosamine 1,4'-bisphosphate. ATP + Lipid A disaccharide <=> ADP + 2,3,2'3'-Tetrakis(3-hydroxytetradecanoyl)-D-glucosaminyl-1,6-beta-D-glucosamine 1,4'-bisphosphate (R04657, EC 2.7.1.130). Catalysed by tetraacyldisaccharide 4'-kinase: H375_8020.
7) 2,3,2'3'-Tetrakis(3-hydroxytetradecanoyl)-D-glucosaminyl-1,6-beta-D-glucosamine 1,4'-bisphosphate => 3-Deoxy-D-manno-octulosonyl-lipid IV(A). 2,3,2'3'-Tetrakis(3-hydroxytetradecanoyl)-D-glucosaminyl-1,6-beta-D-glucosamine 1,4'-bisphosphate + CMP-3-deoxy-D-manno-octulosonate <=> 3-Deoxy-D-manno-octulosonyl-lipid IV(A) + CMP (R04658, EC 2.4.99.12). Catalysed by 3-deoxy-D-manno-octulosonic-acid transferase: H375_5420.
8) 3-Deoxy-D-manno-octulosonyl-lipid IV(A) => KDO2-lipid IVA. 3-Deoxy-D-manno-octulosonyl-lipid IV(A) + CMP-3-deoxy-D-manno-octulosonate <=> KDO2-lipid IVA + CMP (R05074, EC 2.4.99.13). Catalysed by 3-deoxy-D-manno-octulosonic-acid transferase: H375_5420.
9) KDO2-lipid IVA => Lauroyl-KDO2-lipid IV(A). Dodecanoyl-[acyl-carrier protein] + KDO2-lipid IVA <=> Lauroyl-KDO2-lipid IV(A) + Acyl-carrier protein (R05146, EC 2.3.1.241). Catalysed by Kdo2-lipid IVA lauroyltransferase/acyltransferase: H375_8030.
10) Lauroyl-KDO2-lipid IV(A) => KDO2-lipid A. Reaction R05075. No gene is listed for this step.

[Further reactions]
- Octadecanoyl-[acyl-carrier protein] + H. pylori KDO2-lipid IVA <=> Stearoyl-KDO2-lipid IVA + Acyl-carrier protein (R12193, EC 2.3.1.-). Catalysed by Kdo2-lipid IVA lauroyltransferase/acyltransferase: H375_8030.
- 3-Deoxy-D-manno-octulosonyl-lipid IV(A) + CMP-3-deoxy-D-manno-octulosonate <=> Di[3-deoxy-D-manno-octulosonyl]-lipid IV(A) + CMP (R06285, EC 2.4.99.13). Catalysed by 3-deoxy-D-manno-octulosonic-acid transferase: H375_5420.
